One subsystem of blankName (saracardoso/Metabolic_Models), a genome-scale metabolic model of Homo sapiens: 8 reactions and 9 genes.

1. Phosphatidylinositol-3,4-Bisphosphate 4-Phosphatase, EC 3.1.3.66
   H2O + phosphatidylinositol-4,5-bisphosphate ⇌ 1-phosphatidyl-1D-myo-inositol-5-phosphate + Pi  (nucleus)
   Evidence: PMID 11756679, 7556092, 7567999, 9295334, 9356448
   MetaNetX MNXR102717

2. Phosphatidylinositol-3,4,5-Trisphosphate 3-Phosphatase, EC 3.1.3.67
   1-phosphatidyl-1D-myo-inositol-5-phosphate + H2O → PI pool + Pi  (nucleus)
   Evidence: PMID 7556092, 9367831
   MetaNetX MNXR103512 Closed in the default model.

3. Phospholipase D, EC 3.1.4.4
   H2O + PI pool → H+ + inositol + phosphatidate-LD-PI pool  (cytosol)
   Genes: PLD2
   Evidence: PMID 3135804
   MetaNetX MNXR103861

4. Phospholipase D, EC 3.1.4.4
   H2O + PI pool → H+ + inositol + phosphatidate-LD-PI pool  (endoplasmic reticulum)
   Genes: PLD1
   Evidence: PMID 3135804
   MetaNetX MNXR103861 Closed in the default model.

5. Phosphatidylinositol-3,4-Bisphosphate 4-Phosphatase, EC 3.1.3.66
   H2O + phosphatidylinositol-4,5-bisphosphate ⇌ Pi + 1-phosphatidyl-1D-myo-inositol-5-phosphate  (mitochondria)
   Genes: OXSM
   Evidence: PMID 11756679, 7556092, 7567999, 9295334, 9356448
   MetaNetX MNXR102717

6. 1-Phosphatidylinositol 4-Kinase, EC 2.7.1.67
   ATP + 1-phosphatidyl-1D-myo-inositol-5-phosphate → ADP + H+ + phosphatidylinositol-4,5-bisphosphate  (mitochondria)
   Genes: PI4KB or PI4KA
   Evidence: PMID 10358929, 11493657, 7961848, 9211928
   MetaNetX MNXR102819

7. 1-Phosphatidylinositol-4-Phosphate 5-Kinase, EC 2.7.1.68
   ATP + phosphatidylinositol-3,5-bisphosphate → ADP + H+ + phosphatidylinositol-3,4,5-trisphosphate  (endoplasmic reticulum)
   Genes: PIP4K2A or PIP4K2C or PIP4K2B
   Evidence: PMID 10231032, 10358929, 11493657, 9211928
   MetaNetX MNXR103589

8. Phosphatidylinositol-3,4,5-Trisphosphate 3-Phosphatase, EC 3.1.3.67
   H2O + phosphatidylinositol-3,4,5-trisphosphate ⇌ phosphatidylinositol-3,5-bisphosphate + Pi  (endoplasmic reticulum)
   Genes: TPTE2
   Evidence: PMID 7556092
   MetaNetX MNXR103860

Subsystem: Phosphatidylinositol phosphate metabolism